A KEGG organism pathway
Organism: Pseudomonas aeruginosa NCGM 1900 (Prokaryotes > Bacteria > other Gammaproteobacteria > Pseudomonas)
Projected from a reference pathway through KEGG orthologs, so not all of it need apply to this organism.

Reaction sequence 1
(1) GTP => 2,5-Diamino-6-(5-phospho-D-ribosylamino)pyrimidin-4(3H)-one. GTP + 4 H2O <=> Formate + 2,5-Diamino-6-(5-phospho-D-ribosylamino)pyrimidin-4(3H)-one + 2 Orthophosphate (R00425, EC 3.5.4.25). Catalysed by GTP cyclohydrolase II: ribA (NCGM1900_0914); 3,4-dihydroxy 2-butanone 4-phosphate synthase / GTP cyclohydrolase II: ribB (NCGM1900_0907).
(2) 2,5-Diamino-6-(5-phospho-D-ribosylamino)pyrimidin-4(3H)-one => 5-Amino-6-(5'-phosphoribosylamino)uracil. 2,5-Diamino-6-(5-phospho-D-ribosylamino)pyrimidin-4(3H)-one + H2O <=> 5-Amino-6-(5'-phosphoribosylamino)uracil + Ammonia (R03459, EC 3.5.4.26). Catalysed by diaminohydroxyphosphoribosylaminopyrimidine deaminase / 5-amino-6-(5-phosphoribosylamino)uracil reductase: ribD (NCGM1900_0905).
(3) 5-Amino-6-(5'-phosphoribosylamino)uracil => 5-Amino-6-(5'-phospho-D-ribitylamino)uracil. 5-Amino-6-(5'-phospho-D-ribitylamino)uracil + NADP+ <=> 5-Amino-6-(5'-phosphoribosylamino)uracil + NADPH + H+ (R03458, EC 1.1.1.193). Catalysed by diaminohydroxyphosphoribosylaminopyrimidine deaminase / 5-amino-6-(5-phosphoribosylamino)uracil reductase: ribD.
(4) 5-Amino-6-(5'-phospho-D-ribitylamino)uracil => 5-Amino-6-(1-D-ribitylamino)uracil. 5-Amino-6-(5'-phospho-D-ribitylamino)uracil + H2O <=> 5-Amino-6-(1-D-ribitylamino)uracil + Orthophosphate (R07280, EC 3.1.3.104). Catalysed by FMN hydrolase / 5-amino-6-(5-phospho-D-ribitylamino)uracil phosphatase: NCGM1900_6081.
(5) New starting compound: D-Ribulose 5-phosphate => L-3,4-Dihydroxybutan-2-one 4-phosphate. D-Ribulose 5-phosphate <=> L-3,4-Dihydroxybutan-2-one 4-phosphate + Formate (R07281, EC 4.1.99.12). Catalysed by 3,4-dihydroxy 2-butanone 4-phosphate synthase / GTP cyclohydrolase II: ribB.
(6) 5-Amino-6-(1-D-ribitylamino)uracil + L-3,4-Dihydroxybutan-2-one 4-phosphate => 6,7-Dimethyl-8-(D-ribityl)lumazine. 5-Amino-6-(1-D-ribitylamino)uracil + L-3,4-Dihydroxybutan-2-one 4-phosphate <=> 6,7-Dimethyl-8-(D-ribityl)lumazine + 2 H2O + Orthophosphate (R04457, EC 2.5.1.78). Catalysed by 6,7-dimethyl-8-ribityllumazine synthase: ribH (NCGM1900_0908).
(7) 6,7-Dimethyl-8-(D-ribityl)lumazine => Riboflavin. 2 6,7-Dimethyl-8-(D-ribityl)lumazine <=> Riboflavin + 5-Amino-6-(1-D-ribitylamino)uracil (R00066, EC 2.5.1.9). Catalysed by riboflavin synthase: ribC (NCGM1900_0906).
(8) Riboflavin => FMN. ATP + Riboflavin <=> ADP + FMN (R00549, EC 2.7.1.26). Catalysed by riboflavin kinase / FMN adenylyltransferase: ribF (NCGM1900_2399).
(9) FMN => FAD. ATP + FMN <=> Diphosphate + FAD (R00161, EC 2.7.7.2). Catalysed by riboflavin kinase / FMN adenylyltransferase: ribF.

Further reactions
  FMN => Riboflavin. FMN + H2O <=> Riboflavin + Orthophosphate (R00548, EC 3.1.3.102, 3.1.3.2). Catalysed by acid phosphatase (class A): NCGM1900_0183; FMN hydrolase / 5-amino-6-(5-phospho-D-ribitylamino)uracil phosphatase: NCGM1900_6081.
  FMN => Reduced FMN. Reduced FMN + NAD+ <=> FMN + NADH + H+ (R05705, EC 1.5.1.36). Catalysed by flavin reductase (NADH): hpaC (NCGM1900_0868).
  Reduced FMN => Dimethylbenzimidazole. Reduced FMN + Oxygen <=> Dimethylbenzimidazole + D-Erythrose 4-phosphate + H2O (R09083, EC 1.13.11.79). Catalysed by 5,6-dimethylbenzimidazole synthase: NCGM1900_5300.
  Dimethylallyl phosphate + Reduced FMN => Prenylated FMNH2. Dimethylallyl phosphate + Reduced FMN <=> Prenylated FMNH2 + Orthophosphate (R11225, EC 2.5.1.129). Catalysed by flavin prenyltransferase: NCGM1900_0944.
  FMN => Reduced FMN. Reduced FMN + NADP+ <=> FMN + NADPH + H+ (R05706, EC 1.5.1.38). Catalysed by FMN reductase: ssuE (NCGM1900_2824), msuE (NCGM1900_4175).
  Riboflavin => Reduced riboflavin. Reduced riboflavin + NAD+ <=> Riboflavin + NADH + H+ (R09750, EC 1.5.1.36). Catalysed by flavin reductase (NADH): hpaC.
  FAD => FADH2. FADH2 + NAD+ <=> FAD + NADH + H+ (R09748, EC 1.5.1.36). Catalysed by flavin reductase (NADH): hpaC.
  Dimethylallyl diphosphate => Dimethylallyl phosphate. Dimethylallyl diphosphate + H2O <=> Dimethylallyl phosphate + Orthophosphate (R12896, EC 3.6.1.-). Catalysed by ADP-ribose diphosphatase: aspP (NCGM1900_5718).

Name of this pathway: Riboflavin metabolism - Pseudomonas aeruginosa NCGM 1900
KEGG pathway paeb00740
Class: Metabolism > Metabolism of cofactors and vitamins

Modules complete in this genome
  Riboflavin biosynthesis, plants and bacteria, GTP => riboflavin/FMN/FAD (M00125)
